TannulataAnkara (maureencarey/paradigm): Methionine Metabolism
Organism: an organism or community that the file does not name
7 reactions and 4 genes.
The model file names no subsystems; reactions are grouped by the subsystem or pathway that their identifiers have in BiGG, VMH, KEGG or MetaCyc, so a group may be only a fragment of its pathway.

reaction | equation | compartment | EC | gene rule | PMID
L-methionine-R-sulfoxide reductase | L-methionine-R-sulfoxide + Reduced thioredoxin → H2O + L-Methionine + Oxidized thioredoxin | cytosol | 1.8.4.14, 1.8.4.13, 1.8.4.11 | TA14090-t26_1-p1 | -
Methionine adenosyltransferase | ATP + H2O + L-Methionine → S-Adenosyl-L-methionine + Phosphate + Diphosphate | cytosol | 2.5.1.6 | TA11070-t26_1-p1 | -
Diphthine synthase | S-Adenosyl-L-methionine + 2 3 Carboxy 3 aminopropyl L histidine → S-Adenosyl-L-homocysteine + 2 3 Carboxy 3 methylammonio propyl L histidine + H+ | cytosol | 2.1.1.98 | TA03050-t26_1-p1 | -
Adenosylhomocysteinase | S-Adenosyl-L-homocysteine + H2O → Adenosine + L-Homocysteine | cytosol | 3.3.1.1 | TA05430-t26_1-p1 | -
Homocysteine S-methyltransferase | S-Adenosyl-L-methionine + L-Homocysteine → S-Adenosyl-L-homocysteine + H+ + L-Methionine | cytosol | 2.1.1.10 | - | -
L-methionine-S-oxide reductase | L-Methionine Sulfoxide + Reduced thioredoxin → H2O + L-Methionine + Oxidized thioredoxin | cytosol | 1.8.4.14, 1.8.4.13, 1.8.4.11 | TA14090-t26_1-p1 | -
O succinylhomoserine lyase  H2S | Hydrogen sulfide + O-Succinyl-L-homoserine → L-Homocysteine + Succinate | cytosol | 2.5.1.-, 2.5.1.48 | - | -